# Biosynthesis of secondary metabolites - Paenibacillus polymyxa SQR-21 (part 1 of 3)
KEGG pathway ppq01110
Organism: Paenibacillus polymyxa SQR-21 (Prokaryotes > Bacteria > Bacilli > Paenibacillus)
Projected from a reference pathway through KEGG orthologs, so not all of it need apply to this organism.
Class: Pathway map

Valine/isoleucine biosynthesis, pyruvate => valine / 2-oxobutanoate => isoleucine (module M00019, complete in this genome)
1. Pyruvate <=> (S)-2-Acetolactate. (S)-2-Acetolactate + CO2 <=> 2 Pyruvate (R00226, EC 2.2.1.6). Catalysed by acetolactate synthase I/II/III large subunit: ilvB (PPSQR21_000800), PPSQR21_014470, PPSQR21_021300; acetolactate synthase I/III small subunit: ilvH (PPSQR21_014480).
2. (S)-2-Acetolactate <=> 3-Hydroxy-3-methyl-2-oxobutanoic acid (R05071, EC 1.1.1.86). Catalysed by ketol-acid reductoisomerase: ilvC (PPSQR21_014490).
3. 3-Hydroxy-3-methyl-2-oxobutanoic acid <=> (R)-2,3-Dihydroxy-3-methylbutanoate. (R)-2,3-Dihydroxy-3-methylbutanoate + NADP+ <=> 3-Hydroxy-3-methyl-2-oxobutanoic acid + NADPH + H+ (R04440, EC 1.1.1.86). Catalysed by ketol-acid reductoisomerase: ilvC.
- Alternative to steps 2-3: (S)-2-Acetolactate => (R)-2,3-Dihydroxy-3-methylbutanoate. (R)-2,3-Dihydroxy-3-methylbutanoate + NADP+ <=> (S)-2-Acetolactate + NADPH + H+ (R04439, EC 1.1.1.86). Catalysed by ketol-acid reductoisomerase: ilvC.
4. (R)-2,3-Dihydroxy-3-methylbutanoate <=> 3-Methyl-2-oxobutanoic acid. (R)-2,3-Dihydroxy-3-methylbutanoate <=> 3-Methyl-2-oxobutanoic acid + H2O (R04441, EC 4.2.1.9). Catalysed by dihydroxy-acid dehydratase: ilvD (PPSQR21_037990).
5. 3-Methyl-2-oxobutanoic acid <=> L-Valine. L-Valine + 2-Oxoglutarate <=> 3-Methyl-2-oxobutanoic acid + L-Glutamate (R01214, EC 2.6.1.42). Catalysed by branched-chain amino acid aminotransferase: PPSQR21_038920.
6. New starting compound: 2-Oxobutanoate <=> (S)-2-Aceto-2-hydroxybutanoate. Pyruvate + 2-Oxobutanoate <=> (S)-2-Aceto-2-hydroxybutanoate + CO2 (R08648, EC 2.2.1.6). Catalysed by acetolactate synthase I/II/III large subunit: ilvB, PPSQR21_014470, PPSQR21_021300; acetolactate synthase I/III small subunit: ilvH.
7. (S)-2-Aceto-2-hydroxybutanoate <=> (R)-3-Hydroxy-3-methyl-2-oxopentanoate (R05069, EC 1.1.1.86). Catalysed by ketol-acid reductoisomerase: ilvC.
8. (R)-3-Hydroxy-3-methyl-2-oxopentanoate <=> (R)-2,3-Dihydroxy-3-methylpentanoate. (R)-2,3-Dihydroxy-3-methylpentanoate + NADP+ <=> (R)-3-Hydroxy-3-methyl-2-oxopentanoate + NADPH + H+ (R05068, EC 1.1.1.86). Catalysed by ketol-acid reductoisomerase: ilvC.
9. (R)-2,3-Dihydroxy-3-methylpentanoate <=> (S)-3-Methyl-2-oxopentanoic acid. (R)-2,3-Dihydroxy-3-methylpentanoate <=> (S)-3-Methyl-2-oxopentanoic acid + H2O (R05070, EC 4.2.1.9). Catalysed by dihydroxy-acid dehydratase: ilvD.
10. (S)-3-Methyl-2-oxopentanoic acid <=> L-Isoleucine. L-Isoleucine + 2-Oxoglutarate <=> (S)-3-Methyl-2-oxopentanoic acid + L-Glutamate (R02199, EC 2.6.1.42). Catalysed by branched-chain amino acid aminotransferase: PPSQR21_038920.

Histidine biosynthesis, PRPP => histidine (module M00026, complete in this genome)
1. 5-Phospho-alpha-D-ribose 1-diphosphate <=> 1-(5-Phospho-D-ribosyl)-ATP. 1-(5-Phospho-D-ribosyl)-ATP + Diphosphate <=> ATP + 5-Phospho-alpha-D-ribose 1-diphosphate (R01071, EC 2.4.2.17). Catalysed by ATP phosphoribosyltransferase: hisG (PPSQR21_001680); ATP phosphoribosyltransferase regulatory subunit: hisZ (PPSQR21_001670).
2. 1-(5-Phospho-D-ribosyl)-ATP <=> Phosphoribosyl-AMP. 1-(5-Phospho-D-ribosyl)-ATP + H2O <=> Phosphoribosyl-AMP + Diphosphate (R04035, EC 3.6.1.31). Catalysed by phosphoribosyl-AMP cyclohydrolase / phosphoribosyl-ATP pyrophosphohydrolase: hisI (PPSQR21_001740).
3. Phosphoribosyl-AMP <=> 5-(5-Phospho-D-ribosylaminoformimino)-1-(5-phosphoribosyl)-imidazole-4-carboxamide. Phosphoribosyl-AMP + H2O <=> 5-(5-Phospho-D-ribosylaminoformimino)-1-(5-phosphoribosyl)-imidazole-4-carboxamide (R04037, EC 3.5.4.19). Catalysed by phosphoribosyl-AMP cyclohydrolase / phosphoribosyl-ATP pyrophosphohydrolase: hisI.
4. 5-(5-Phospho-D-ribosylaminoformimino)-1-(5-phosphoribosyl)-imidazole-4-carboxamide <=> N-(5'-Phospho-D-1'-ribulosylformimino)-5-amino-1-(5''-phospho-D-ribosyl)-4-imidazolecarboxamide (R04640, EC 5.3.1.16). Catalysed by phosphoribosylformimino-5-aminoimidazole carboxamide ribotide isomerase: hisA (PPSQR21_001720).
5. N-(5'-Phospho-D-1'-ribulosylformimino)-5-amino-1-(5''-phospho-D-ribosyl)-4-imidazolecarboxamide <=> D-erythro-1-(Imidazol-4-yl)glycerol 3-phosphate. N-(5'-Phospho-D-1'-ribulosylformimino)-5-amino-1-(5''-phospho-D-ribosyl)-4-imidazolecarboxamide + L-Glutamine <=> D-erythro-1-(Imidazol-4-yl)glycerol 3-phosphate + 1-(5'-Phosphoribosyl)-5-amino-4-imidazolecarboxamide + L-Glutamate (R04558, EC 4.3.2.10). Catalysed by imidazole glycerol-phosphate synthase subunit HisF: hisF (PPSQR21_001730); imidazole glycerol-phosphate synthase subunit HisH: hisH (PPSQR21_001710).
6. D-erythro-1-(Imidazol-4-yl)glycerol 3-phosphate <=> 3-(Imidazol-4-yl)-2-oxopropyl phosphate. D-erythro-1-(Imidazol-4-yl)glycerol 3-phosphate <=> 3-(Imidazol-4-yl)-2-oxopropyl phosphate + H2O (R03457, EC 4.2.1.19). Catalysed by imidazoleglycerol-phosphate dehydratase: hisB (PPSQR21_001700).
7. 3-(Imidazol-4-yl)-2-oxopropyl phosphate <=> L-Histidinol phosphate. L-Histidinol phosphate + 2-Oxoglutarate <=> 3-(Imidazol-4-yl)-2-oxopropyl phosphate + L-Glutamate (R03243, EC 2.6.1.9). Catalysed by histidinol-phosphate aminotransferase: PPSQR21_028930.
8. L-Histidinol phosphate <=> L-Histidinol. L-Histidinol phosphate + H2O <=> L-Histidinol + Orthophosphate (R03013, EC 3.1.3.15). Catalysed by histidinol-phosphatase (PHP family): hIS2 (PPSQR21_001750), PPSQR21_040990.
9. L-Histidinol <=> L-Histidinal. L-Histidinol + NAD+ <=> L-Histidinal + NADH + H+ (R03012, EC 1.1.1.23). Catalysed by histidinol dehydrogenase: hisD (PPSQR21_001690).
10. L-Histidinal <=> L-Histidine. L-Histidinal + H2O + NAD+ <=> L-Histidine + NADH + H+ (R01163, EC 1.1.1.23). Catalysed by histidinol dehydrogenase: hisD.

Heme biosynthesis, plants and bacteria, glutamate => heme (module M00121, complete in this genome)
1. L-Glutamate <=> L-Glutamyl-tRNA(Glu). tRNA(Glu) + L-Glutamate + ATP <=> L-Glutamyl-tRNA(Glu) + Diphosphate + AMP (R05578, EC 6.1.1.17). Catalysed by glutamyl-tRNA synthetase: glnS (PPSQR21_020970).
2. L-Glutamyl-tRNA(Glu) <=> (S)-4-Amino-5-oxopentanoate. L-Glutamyl-tRNA(Glu) + NADPH + H+ <=> (S)-4-Amino-5-oxopentanoate + tRNA(Glu) + NADP+ (R04109, EC 1.2.1.70). Catalysed by glutamyl-tRNA reductase: hemA (PPSQR21_039250).
3. (S)-4-Amino-5-oxopentanoate <=> 5-Aminolevulinate. 5-Aminolevulinate <=> (S)-4-Amino-5-oxopentanoate (R02272, EC 5.4.3.8). Catalysed by glutamate-1-semialdehyde 2,1-aminomutase: hemL (PPSQR21_007890), PPSQR21_039190.
4. 5-Aminolevulinate <=> Porphobilinogen. 2 5-Aminolevulinate <=> Porphobilinogen + 2 H2O (R00036, EC 4.2.1.24). Catalysed by porphobilinogen synthase: hemB (PPSQR21_039200).
5. Porphobilinogen <=> Hydroxymethylbilane. 4 Porphobilinogen + H2O <=> Hydroxymethylbilane + 4 Ammonia (R00084, EC 2.5.1.61). Catalysed by hydroxymethylbilane synthase: hemC (PPSQR21_039220).
6. Hydroxymethylbilane <=> Uroporphyrinogen III. Hydroxymethylbilane <=> Uroporphyrinogen III + H2O (R03165, EC 4.2.1.75). Catalysed by uroporphyrinogen-III synthase: hemD (PPSQR21_047980); uroporphyrinogen III methyltransferase / synthase: cysG (PPSQR21_039210).
7. Uroporphyrinogen III <=> Coproporphyrinogen III. Uroporphyrinogen III <=> Coproporphyrinogen III + 4 CO2 (R03197, EC 4.1.1.37). Catalysed by uroporphyrinogen decarboxylase: hemE (PPSQR21_017610).
8. Coproporphyrinogen III <=> Protoporphyrinogen IX. Coproporphyrinogen III + 2 S-Adenosyl-L-methionine <=> Protoporphyrinogen IX + 2 CO2 + 2 L-Methionine + 2 5'-Deoxyadenosine (R06895, EC 1.3.98.3). Catalysed by oxygen-independent coproporphyrinogen III oxidase: hemN (PPSQR21_027970).
9. Protoporphyrinogen IX <=> Protoporphyrin. Protoporphyrinogen IX + 3 Oxygen <=> Protoporphyrin + 3 Hydrogen peroxide (R03222, EC 1.3.3.4). Catalysed by protoporphyrinogen/coproporphyrinogen III oxidase: hemY (PPSQR21_017630), PPSQR21_036300.
10. Protoporphyrin <=> Heme. Protoporphyrin + Fe2+ <=> Heme + 2 H+ (R00310, EC 4.98.1.1). Catalysed by protoporphyrin/coproporphyrin ferrochelatase: hemH (PPSQR21_017620).

Riboflavin biosynthesis, plants and bacteria, GTP => riboflavin/FMN/FAD (module M00125, complete in this genome)
1. GTP <=> 2,5-Diamino-6-(5-phospho-D-ribosylamino)pyrimidin-4(3H)-one. GTP + 4 H2O <=> Formate + 2,5-Diamino-6-(5-phospho-D-ribosylamino)pyrimidin-4(3H)-one + 2 Orthophosphate (R00425, EC 3.5.4.25). Catalysed by GTP cyclohydrolase II: ribA (PPSQR21_044110).
2. 2,5-Diamino-6-(5-phospho-D-ribosylamino)pyrimidin-4(3H)-one <=> 5-Amino-6-(5'-phosphoribosylamino)uracil. 2,5-Diamino-6-(5-phospho-D-ribosylamino)pyrimidin-4(3H)-one + H2O <=> 5-Amino-6-(5'-phosphoribosylamino)uracil + Ammonia (R03459, EC 3.5.4.26). Catalysed by diaminohydroxyphosphoribosylaminopyrimidine deaminase / 5-amino-6-(5-phosphoribosylamino)uracil reductase: ribD (PPSQR21_044100).
3. 5-Amino-6-(5'-phosphoribosylamino)uracil <=> 5-Amino-6-(5'-phospho-D-ribitylamino)uracil. 5-Amino-6-(5'-phospho-D-ribitylamino)uracil + NADP+ <=> 5-Amino-6-(5'-phosphoribosylamino)uracil + NADPH + H+ (R03458, EC 1.1.1.193). Catalysed by diaminohydroxyphosphoribosylaminopyrimidine deaminase / 5-amino-6-(5-phosphoribosylamino)uracil reductase: ribD.
4. 5-Amino-6-(5'-phospho-D-ribitylamino)uracil <=> 5-Amino-6-(1-D-ribitylamino)uracil. 5-Amino-6-(5'-phospho-D-ribitylamino)uracil + H2O <=> 5-Amino-6-(1-D-ribitylamino)uracil + Orthophosphate (R07280, EC 3.1.3.104). Catalysed by 5-amino-6-(5-phospho-D-ribitylamino)uracil phosphatase: PPSQR21_041570.
5. New starting compound: D-Ribulose 5-phosphate <=> L-3,4-Dihydroxybutan-2-one 4-phosphate. D-Ribulose 5-phosphate <=> L-3,4-Dihydroxybutan-2-one 4-phosphate + Formate (R07281, EC 4.1.99.12). Catalysed by 3,4-dihydroxy 2-butanone 4-phosphate synthase: ribB (PPSQR21_029500).
6. 5-Amino-6-(1-D-ribitylamino)uracil + L-3,4-Dihydroxybutan-2-one 4-phosphate <=> 6,7-Dimethyl-8-(D-ribityl)lumazine. 5-Amino-6-(1-D-ribitylamino)uracil + L-3,4-Dihydroxybutan-2-one 4-phosphate <=> 6,7-Dimethyl-8-(D-ribityl)lumazine + 2 H2O + Orthophosphate (R04457, EC 2.5.1.78). Catalysed by 6,7-dimethyl-8-ribityllumazine synthase: ribH (PPSQR21_029490).
7. 6,7-Dimethyl-8-(D-ribityl)lumazine <=> Riboflavin. 2 6,7-Dimethyl-8-(D-ribityl)lumazine <=> Riboflavin + 5-Amino-6-(1-D-ribitylamino)uracil (R00066, EC 2.5.1.9). Catalysed by riboflavin synthase: ribC (PPSQR21_029510).
8. Riboflavin <=> FMN. ATP + Riboflavin <=> ADP + FMN (R00549, EC 2.7.1.26). Catalysed by riboflavin kinase / FMN adenylyltransferase: ribF (PPSQR21_020160).
9. FMN <=> FAD. ATP + FMN <=> Diphosphate + FAD (R00161, EC 2.7.7.2). Catalysed by riboflavin kinase / FMN adenylyltransferase: ribF.

C5 isoprenoid biosynthesis, non-mevalonate pathway (module M00096, complete in this genome)
1. D-Glyceraldehyde 3-phosphate + Pyruvate <=> 1-Deoxy-D-xylulose 5-phosphate. Pyruvate + D-Glyceraldehyde 3-phosphate <=> 1-Deoxy-D-xylulose 5-phosphate + CO2 (R05636, EC 2.2.1.7). Catalysed by 1-deoxy-D-xylulose-5-phosphate synthase: dxs (PPSQR21_029940).
2. 1-Deoxy-D-xylulose 5-phosphate <=> 2-C-Methyl-D-erythritol 4-phosphate. 2-C-Methyl-D-erythritol 4-phosphate + NADP+ <=> 1-Deoxy-D-xylulose 5-phosphate + NADPH + H+ (R05688, EC 1.1.1.267). Catalysed by 1-deoxy-D-xylulose-5-phosphate reductoisomerase: dxr (PPSQR21_020040).
3. 2-C-Methyl-D-erythritol 4-phosphate <=> 4-(Cytidine 5'-diphospho)-2-C-methyl-D-erythritol. 2-C-Methyl-D-erythritol 4-phosphate + CTP <=> 4-(Cytidine 5'-diphospho)-2-C-methyl-D-erythritol + Diphosphate (R05633, EC 2.7.7.60). Catalysed by 2-C-methyl-D-erythritol 4-phosphate cytidylyltransferase: ispD (PPSQR21_045600).
4. 4-(Cytidine 5'-diphospho)-2-C-methyl-D-erythritol <=> 2-Phospho-4-(cytidine 5'-diphospho)-2-C-methyl-D-erythritol. 4-(Cytidine 5'-diphospho)-2-C-methyl-D-erythritol + ATP <=> 2-Phospho-4-(cytidine 5'-diphospho)-2-C-methyl-D-erythritol + ADP (R05634, EC 2.7.1.148). Catalysed by 4-diphosphocytidyl-2-C-methyl-D-erythritol kinase: ispE (PPSQR21_000340).
5. 2-Phospho-4-(cytidine 5'-diphospho)-2-C-methyl-D-erythritol <=> 2-C-Methyl-D-erythritol 2,4-cyclodiphosphate. 2-Phospho-4-(cytidine 5'-diphospho)-2-C-methyl-D-erythritol <=> 2-C-Methyl-D-erythritol 2,4-cyclodiphosphate + CMP (R05637, EC 4.6.1.12). Catalysed by 2-C-methyl-D-erythritol 2,4-cyclodiphosphate synthase: ispF (PPSQR21_045590).
6. 2-C-Methyl-D-erythritol 2,4-cyclodiphosphate <=> 1-Hydroxy-2-methyl-2-butenyl 4-diphosphate. 2-C-Methyl-D-erythritol 2,4-cyclodiphosphate + 2 Reduced ferredoxin <=> 1-Hydroxy-2-methyl-2-butenyl 4-diphosphate + H2O + 2 Oxidized ferredoxin (R08689, EC 1.17.7.1). Catalysed by (E)-4-hydroxy-3-methylbut-2-enyl-diphosphate synthase: gcpE (PPSQR21_039310). Alternatively: 1-Hydroxy-2-methyl-2-butenyl 4-diphosphate + H2O + Oxidized flavodoxin <=> 2-C-Methyl-D-erythritol 2,4-cyclodiphosphate + Reduced flavodoxin (R10859, EC 1.17.7.3). Catalysed by (E)-4-hydroxy-3-methylbut-2-enyl-diphosphate synthase: gcpE.
7. 1-Hydroxy-2-methyl-2-butenyl 4-diphosphate <=> Isopentenyl diphosphate. 1-Hydroxy-2-methyl-2-butenyl 4-diphosphate + 2 Reduced ferredoxin + 2 H+ <=> Isopentenyl diphosphate + 2 Oxidized ferredoxin + H2O (R05884, EC 1.17.7.4). Catalysed by 4-hydroxy-3-methylbut-2-en-1-yl diphosphate reductase: lytB (PPSQR21_015510).
8. Isopentenyl diphosphate <=> Dimethylallyl diphosphate (R01123, EC 5.3.3.2). Catalysed by isopentenyl-diphosphate Delta-isomerase: PPSQR21_047280.

Shikimate pathway, phosphoenolpyruvate + erythrose-4P => chorismate (module M00022, complete in this genome)
1. Phosphoenolpyruvate + D-Erythrose 4-phosphate <=> 2-Dehydro-3-deoxy-D-arabino-heptonate 7-phosphate. Phosphoenolpyruvate + D-Erythrose 4-phosphate + H2O <=> 2-Dehydro-3-deoxy-D-arabino-heptonate 7-phosphate + Orthophosphate (R01826, EC 2.5.1.54). Catalysed by 3-deoxy-7-phosphoheptulonate synthase: PPSQR21_015520; 3-deoxy-7-phosphoheptulonate synthase / chorismate mutase: aroA (PPSQR21_010820).
2. 2-Dehydro-3-deoxy-D-arabino-heptonate 7-phosphate <=> 3-Dehydroquinate. 2-Dehydro-3-deoxy-D-arabino-heptonate 7-phosphate <=> 3-Dehydroquinate + Orthophosphate (R03083, EC 4.2.3.4). Catalysed by 3-dehydroquinate synthase: aroB (PPSQR21_029010).
3. 3-Dehydroquinate <=> 3-Dehydroshikimate. 3-Dehydroquinate <=> 3-Dehydroshikimate + H2O (R03084, EC 4.2.1.10). Catalysed by 3-dehydroquinate dehydratase I: aroD (PPSQR21_009290).
4. 3-Dehydroshikimate <=> Shikimate. Shikimate + NADP+ <=> 3-Dehydroshikimate + NADPH + H+ (R02413, EC 1.1.1.25). Catalysed by shikimate dehydrogenase: PPSQR21_034570.
5. Shikimate <=> Shikimate 3-phosphate. ATP + Shikimate <=> ADP + Shikimate 3-phosphate (R02412, EC 2.7.1.71). Catalysed by shikimate kinase: aroK (PPSQR21_009300).
6. Shikimate 3-phosphate <=> 5-O-(1-Carboxyvinyl)-3-phosphoshikimate. Phosphoenolpyruvate + Shikimate 3-phosphate <=> Orthophosphate + 5-O-(1-Carboxyvinyl)-3-phosphoshikimate (R03460, EC 2.5.1.19). Catalysed by 3-phosphoshikimate 1-carboxyvinyltransferase: PPSQR21_031240.
7. 5-O-(1-Carboxyvinyl)-3-phosphoshikimate <=> Chorismate. 5-O-(1-Carboxyvinyl)-3-phosphoshikimate <=> Chorismate + Orthophosphate (R01714, EC 4.2.3.5). Catalysed by chorismate synthase: aroC (PPSQR21_029020).

Threonine biosynthesis, aspartate => homoserine => threonine (module M00018, complete in this genome)
1. L-Aspartate <=> 4-Phospho-L-aspartate. ATP + L-Aspartate <=> ADP + 4-Phospho-L-aspartate (R00480, EC 2.7.2.4). Catalysed by aspartate kinase: lysC (PPSQR21_020250), PPSQR21_030130.
2. 4-Phospho-L-aspartate <=> L-Aspartate 4-semialdehyde. L-Aspartate 4-semialdehyde + Orthophosphate + NADP+ <=> 4-Phospho-L-aspartate + NADPH + H+ (R02291, EC 1.2.1.11). Catalysed by aspartate-semialdehyde dehydrogenase: asd (PPSQR21_020240).
3. L-Aspartate 4-semialdehyde <=> L-Homoserine. L-Homoserine + NAD+ <=> L-Aspartate 4-semialdehyde + NADH + H+ (R01773, EC 1.1.1.3). Catalysed by homoserine dehydrogenase: thrA (PPSQR21_038950). Alternatively: L-Homoserine + NADP+ <=> L-Aspartate 4-semialdehyde + NADPH + H+ (R01775, EC 1.1.1.3). Catalysed by homoserine dehydrogenase: thrA.
4. L-Homoserine <=> O-Phospho-L-homoserine. ATP + L-Homoserine <=> ADP + O-Phospho-L-homoserine (R01771, EC 2.7.1.39). Catalysed by homoserine kinase: thrB (PPSQR21_038940); homoserine kinase type II: PPSQR21_035960.
5. O-Phospho-L-homoserine <=> L-Threonine. O-Phospho-L-homoserine + H2O <=> L-Threonine + Orthophosphate (R01466, EC 4.2.3.1). Catalysed by threonine synthase: thrC (PPSQR21_036680).

Pantothenate biosynthesis, valine/L-aspartate => pantothenate (module M00119, complete in this genome)
1. L-Valine <=> 3-Methyl-2-oxobutanoic acid. Reaction R01214 (PPSQR21_038920), as in step 5 of module M00019.
2. 3-Methyl-2-oxobutanoic acid <=> 2-Dehydropantoate. 5,10-Methylenetetrahydrofolate + 3-Methyl-2-oxobutanoic acid + H2O <=> Tetrahydrofolate + 2-Dehydropantoate (R01226, EC 2.1.2.11). Catalysed by 3-methyl-2-oxobutanoate hydroxymethyltransferase: panB (PPSQR21_028720).
3. 2-Dehydropantoate <=> (R)-Pantoate. (R)-Pantoate + NADP+ <=> 2-Dehydropantoate + NADPH + H+ (R02472, EC 1.1.1.169). Catalysed by 2-dehydropantoate 2-reductase: apbA (PPSQR21_006820), PPSQR21_033670.
4. New starting compound: L-Aspartate <=> beta-Alanine. L-Aspartate <=> beta-Alanine + CO2 (R00489, EC 4.1.1.11). Catalysed by aspartate 1-decarboxylase: panD (PPSQR21_028700).
5. (R)-Pantoate + beta-Alanine <=> Pantothenate. ATP + (R)-Pantoate + beta-Alanine <=> AMP + Diphosphate + Pantothenate (R02473, EC 6.3.2.1). Catalysed by pantoate--beta-alanine ligase: panC (PPSQR21_028710).

Leucine biosynthesis, 2-oxoisovalerate => 2-oxoisocaproate (module M00432, complete in this genome)
1. 3-Methyl-2-oxobutanoic acid + Acetyl-CoA <=> alpha-Isopropylmalate. alpha-Isopropylmalate + CoA <=> Acetyl-CoA + 3-Methyl-2-oxobutanoic acid + H2O (R01213, EC 2.3.3.13). Catalysed by 2-isopropylmalate synthase: leuA (PPSQR21_014500), PPSQR21_017970, PPSQR21_026050.
2. alpha-Isopropylmalate <=> (2R,3S)-3-Isopropylmalate. alpha-Isopropylmalate <=> 2-Isopropylmaleate + H2O (R03968, EC 4.2.1.33). Catalysed by 3-isopropylmalate/(R)-2-methylmalate dehydratase large subunit: leuC (PPSQR21_028300), PPSQR21_044560, PPSQR21_044580; 3-isopropylmalate/(R)-2-methylmalate dehydratase small subunit: leuD (PPSQR21_028290), PPSQR21_044570. Then: (2R,3S)-3-Isopropylmalate <=> 2-Isopropylmaleate + H2O (R04001, EC 4.2.1.33). Catalysed by 3-isopropylmalate/(R)-2-methylmalate dehydratase large subunit: leuC, PPSQR21_044560, PPSQR21_044580; 3-isopropylmalate/(R)-2-methylmalate dehydratase small subunit: leuD, PPSQR21_044570.
3. (2R,3S)-3-Isopropylmalate => 4-Methyl-2-oxopentanoate. (2R,3S)-3-Isopropylmalate + NAD+ <=> (2S)-2-Isopropyl-3-oxosuccinate + NADH + H+ (R04426, EC 1.1.1.85). Catalysed by 3-isopropylmalate dehydrogenase: leuB (PPSQR21_014510), PPSQR21_044590. Then: 4-Methyl-2-oxopentanoate + CO2 <=> (2S)-2-Isopropyl-3-oxosuccinate (R01652). Non-enzymatic.

dTDP-L-Rha biosynthesis, Glc-1P => dTDP-L-Rha (module M00793, complete in this genome)
1. D-Glucose 1-phosphate <=> dTDP-glucose. dTTP + D-Glucose 1-phosphate <=> Diphosphate + dTDP-glucose (R02328, EC 2.7.7.24). Catalysed by glucose-1-phosphate thymidylyltransferase: rfbA (PPSQR21_040770), PPSQR21_045860.
2. dTDP-glucose <=> dTDP-4-oxo-6-deoxy-D-glucose. dTDP-glucose <=> dTDP-4-oxo-6-deoxy-D-glucose + H2O (R06513, EC 4.2.1.46). Catalysed by dTDP-glucose 4,6-dehydratase: rfbB (PPSQR21_045820).
3. dTDP-4-oxo-6-deoxy-D-glucose <=> dTDP-4-dehydro-beta-L-rhamnose (R06514, EC 5.1.3.13). Catalysed by dTDP-4-dehydrorhamnose 3,5-epimerase: rfbC (PPSQR21_045830), PPSQR21_046500.
4. dTDP-4-dehydro-beta-L-rhamnose <=> dTDP-L-rhamnose. dTDP-L-rhamnose + NADP+ <=> dTDP-4-dehydro-beta-L-rhamnose + NADPH + H+ (R02777, EC 1.1.1.133). Catalysed by dTDP-4-dehydrorhamnose reductase: rfbD (PPSQR21_040660), PPSQR21_045810.

C10-C20 isoprenoid biosynthesis, bacteria (module M00364, complete in this genome)
1. Dimethylallyl diphosphate + Isopentenyl diphosphate <=> Geranyl diphosphate. Dimethylallyl diphosphate + Isopentenyl diphosphate <=> Diphosphate + Geranyl diphosphate (R01658, EC 2.5.1.1). Catalysed by geranylgeranyl diphosphate synthase, type II: PPSQR21_029950.
2. Geranyl diphosphate + Isopentenyl diphosphate <=> trans,trans-Farnesyl diphosphate. Geranyl diphosphate + Isopentenyl diphosphate <=> Diphosphate + trans,trans-Farnesyl diphosphate (R02003, EC 2.5.1.10). Catalysed by geranylgeranyl diphosphate synthase, type II: PPSQR21_029950.
3. trans,trans-Farnesyl diphosphate + Isopentenyl diphosphate <=> Geranylgeranyl diphosphate. trans,trans-Farnesyl diphosphate + Isopentenyl diphosphate <=> Diphosphate + Geranylgeranyl diphosphate (R02061, EC 2.5.1.29). Catalysed by geranylgeranyl diphosphate synthase, type II: PPSQR21_029950.

Cysteine biosynthesis, serine => cysteine (module M00021, complete in this genome)
1. L-Serine <=> O-Acetyl-L-serine. L-Serine + Acetyl-CoA <=> O-Acetyl-L-serine + CoA (R00586, EC 2.3.1.30). Catalysed by serine O-acetyltransferase: cysE (PPSQR21_013080), PPSQR21_045570.
2. O-Acetyl-L-serine + Hydrogen sulfide <=> L-Cysteine. O-Acetyl-L-serine + Hydrogen sulfide <=> L-Cysteine + Acetate (R00897, EC 2.5.1.47). Catalysed by cysteine synthase: cysK (PPSQR21_000640), PPSQR21_009350.

Lysine biosynthesis, DAP aminotransferase pathway, aspartate => lysine (module M00527, partly present)
1. L-Aspartate <=> 4-Phospho-L-aspartate. Reaction R00480 (lysC, PPSQR21_030130), as in step 1 of module M00018.
2. 4-Phospho-L-aspartate <=> L-Aspartate 4-semialdehyde. Reaction R02291 (asd), as in step 2 of module M00018.
3. L-Aspartate 4-semialdehyde <=> (2S,4S)-4-Hydroxy-2,3,4,5-tetrahydrodipicolinate. L-Aspartate 4-semialdehyde + Pyruvate <=> (2S,4S)-4-Hydroxy-2,3,4,5-tetrahydrodipicolinate + H2O (R10147, EC 4.3.3.7). Catalysed by 4-hydroxy-tetrahydrodipicolinate synthase: PPSQR21_020260, PPSQR21_024330.
4. (2S,4S)-4-Hydroxy-2,3,4,5-tetrahydrodipicolinate <=> 2,3,4,5-Tetrahydrodipicolinate. 2,3,4,5-Tetrahydrodipicolinate + NAD+ + H2O <=> (2S,4S)-4-Hydroxy-2,3,4,5-tetrahydrodipicolinate + NADH + H+ (R04198, EC 1.17.1.8). Catalysed by 4-hydroxy-tetrahydrodipicolinate reductase: dapB (PPSQR21_028780). Alternatively: 2,3,4,5-Tetrahydrodipicolinate + NADP+ + H2O <=> (2S,4S)-4-Hydroxy-2,3,4,5-tetrahydrodipicolinate + NADPH + H+ (R04199, EC 1.17.1.8). Catalysed by 4-hydroxy-tetrahydrodipicolinate reductase: dapB.
5. 2,3,4,5-Tetrahydrodipicolinate <=> LL-2,6-Diaminoheptanedioate. Reaction R07613. No gene is listed for this step.
6. LL-2,6-Diaminoheptanedioate <=> meso-2,6-Diaminoheptanedioate (R02735, EC 5.1.1.7). Catalysed by diaminopimelate epimerase: dapF (PPSQR21_030900).
7. meso-2,6-Diaminoheptanedioate <=> L-Lysine. meso-2,6-Diaminoheptanedioate <=> L-Lysine + CO2 (R00451, EC 4.1.1.20). Catalysed by diaminopimelate decarboxylase: PPSQR21_029560, PPSQR21_040160.

Siroheme biosynthesis, glutamyl-tRNA => siroheme (module M00846, partly present)
1. L-Glutamyl-tRNA(Glu) <=> (S)-4-Amino-5-oxopentanoate. Reaction R04109 (hemA), as in step 2 of module M00121.
2. (S)-4-Amino-5-oxopentanoate <=> 5-Aminolevulinate. Reaction R02272 (hemL, PPSQR21_039190), as in step 3 of module M00121.
3. 5-Aminolevulinate <=> Porphobilinogen. Reaction R00036 (hemB), as in step 4 of module M00121.
4. Porphobilinogen <=> Hydroxymethylbilane. Reaction R00084 (hemC), as in step 5 of module M00121.
5. Hydroxymethylbilane <=> Uroporphyrinogen III. Reaction R03165 (hemD, cysG), as in step 6 of module M00121.
6. Uroporphyrinogen III <=> Precorrin 2. 2 S-Adenosyl-L-methionine + Uroporphyrinogen III <=> 2 S-Adenosyl-L-homocysteine + Precorrin 2 (R03194, EC 2.1.1.107). Catalysed by uroporphyrinogen III methyltransferase / synthase: cysG.
7. Precorrin 2 <=> Sirohydrochlorin. Precorrin 2 + NAD+ <=> Sirohydrochlorin + NADH + H+ (R03947, EC 1.3.1.76). Catalysed by precorrin-2 dehydrogenase: PPSQR21_039230.
8. Sirohydrochlorin <=> Siroheme. Reaction R02864. No gene is listed for this step.

Tryptophan biosynthesis, chorismate => tryptophan (module M00023, partly present)
1. Chorismate <=> Anthranilate. Chorismate + Ammonia <=> Anthranilate + Pyruvate + H2O (R00985, EC 4.1.3.27). Catalysed by anthranilate synthase component I: PPSQR21_028990. Alternatively: Chorismate + L-Glutamine <=> Anthranilate + Pyruvate + L-Glutamate (R00986, EC 4.1.3.27). Catalysed by anthranilate synthase component I: PPSQR21_028990.
2. Anthranilate <=> N-(5-Phospho-D-ribosyl)anthranilate. N-(5-Phospho-D-ribosyl)anthranilate + Diphosphate <=> Anthranilate + 5-Phospho-alpha-D-ribose 1-diphosphate (R01073, EC 2.4.2.18). Catalysed by anthranilate phosphoribosyltransferase: trpD (PPSQR21_028980), PPSQR21_031510.
3. N-(5-Phospho-D-ribosyl)anthranilate <=> 1-(2-Carboxyphenylamino)-1-deoxy-D-ribulose 5-phosphate (R03509, EC 5.3.1.24). Catalysed by phosphoribosylanthranilate isomerase: trpF (PPSQR21_028960).
4. 1-(2-Carboxyphenylamino)-1-deoxy-D-ribulose 5-phosphate <=> Indoleglycerol phosphate. 1-(2-Carboxyphenylamino)-1-deoxy-D-ribulose 5-phosphate <=> Indoleglycerol phosphate + CO2 + H2O (R03508, EC 4.1.1.48). Catalysed by indole-3-glycerol phosphate synthase: trpC (PPSQR21_028970).
5. Indoleglycerol phosphate <=> L-Tryptophan. L-Serine + Indoleglycerol phosphate <=> L-Tryptophan + D-Glyceraldehyde 3-phosphate + H2O (R02722, EC 4.2.1.20). Catalysed by tryptophan synthase alpha chain: trpA (PPSQR21_028940); tryptophan synthase beta chain: trpB (PPSQR21_028950).

Ornithine-ammonia cycle (module M00978, partly present)
1. Ammonia <=> L-Glutamine. ATP + L-Glutamate + Ammonia <=> ADP + Orthophosphate + L-Glutamine (R00253, EC 6.3.1.2). Catalysed by glutamine synthetase: glnA (PPSQR21_015530), PPSQR21_027700.
2. L-Glutamine <=> Carbamoyl phosphate. 2 ATP + L-Glutamine + HCO3- + H2O <=> 2 ADP + Orthophosphate + L-Glutamate + Carbamoyl phosphate (R00575, EC 6.3.5.5). Catalysed by carbamoyl-phosphate synthase large subunit: carB (PPSQR21_033250); carbamoyl-phosphate synthase small subunit: carA (PPSQR21_033260).
3. Carbamoyl phosphate <=> L-Citrulline. Carbamoyl phosphate + L-Ornithine <=> Orthophosphate + L-Citrulline (R01398, EC 2.1.3.3). Catalysed by ornithine carbamoyltransferase: argF (PPSQR21_046320).
4. L-Citrulline <=> N-(L-Arginino)succinate. ATP + L-Citrulline + L-Aspartate <=> AMP + Diphosphate + N-(L-Arginino)succinate (R01954, EC 6.3.4.5). Catalysed by argininosuccinate synthase: argG (PPSQR21_046310).
